Other Amino Acid Metabolism in an organism or community that the file does not name
Subsystem of 2774_or_mb1_mdr_rdr_dp_mb2_lib_bz_fix (JorgeAEP/JorgeEspejel_MasterThesis), a genome-scale metabolic model of an organism or community that the file does not name. It holds 5 reactions and 3 genes.
The model file names no subsystems; reactions are grouped by the subsystem or pathway that their identifiers have in BiGG, VMH, KEGG or MetaCyc, so a group may be only a fragment of its pathway.

reaction | equation | compartment | EC | gene rule | PMID
AABTN: 4 acetamidobutyrate deacetylase | 4 Acetamidobutanoate + H2O → 4-Aminobutanoate + Acetate | cytosol | 3.5.1.63 | - | -
AMID4: Amidase | Acetamide + H2O → Acetate + Ammonium | cytosol | 3.5.1.4 | LFDGHD_01941 | -
CHOLD: Choline dehydrogenase | Choline + NAD+ → Betaine aldehyde + H+ + NADH | cytosol | 1.1.1.1 | - | -
DALAOX: D amino acid oxidase | D-Alanine + H2O + O2 → Hydrogen peroxide + Ammonium + Pyruvate | cytosol | 1.4.3.19, 1.4.3.3 | LFDGHD_01025 | -
GTMLT: G glutamyltransferase | L-Alanine + Reduced glutathione → Cys Gly + 5 L Glutamyl L alanine | cytosol | 2.3.2.2 | LFDGHD_03901 | -

Genes: LFDGHD_01941, LFDGHD_01025, LFDGHD_03901